Pyrimidine synthesis in Escherichia coli BCE007 MS 11
Subsystem of AGORA2 Escherichia coli BCE007 MS 11, a genome-scale metabolic model of Escherichia coli BCE007 MS 11, version 2.01. It holds 23 reactions and 22 genes.

reaction | equation | compartment | EC | gene rule | PMID
Carbamoyl-Phosphate Synthase (Glutamine-Hydrolysing) | 2 ATP + L-glutamine + H2O + Bicarbonate => 2 ADP + Carbamoyl phosphate + L-glutamate + 2 H+ + phosphate | cytosol | 6.3.5.5 | 1116113.3.83_4.peg or 1116113.3.84_1.peg | -
aspartate carbamoyltransferase | L-aspartate + Carbamoyl phosphate => N-Carbamoyl-L-aspartate + H+ + phosphate | cytosol | 2.1.3.2 | 1116113.3.4842_5.peg | -
Dihydroorotase | (S)-dihydroorotate + H2O <=> N-Carbamoyl-L-aspartate + H+ | cytosol | 3.5.2.3 | 1116113.3.1327_6.peg | -
CTP Synthase (Glutamine) | ATP + L-glutamine + H2O + UTP => ADP + CTP + L-glutamate + 2 H+ + phosphate | cytosol | 6.3.4.2 | 1116113.3.3157_19.peg | -
dihydoorotic acid dehydrogenase (quinone8) | (S)-dihydroorotate + Ubiquinone-8 => Orotate + Ubiquinol-8 | cytosol | 1.3.5.2 | 1116113.3.1201_12.peg | -
Orotidine-5-phosphate pyrophosphate phosphoribosyltransferase | Orotate + 5-Phospho-alpha-D-ribose 1-diphosphate => Orotidine 5-phosphate + Diphosphate | cytosol | 2.4.2.10 | 1116113.3.4172_13.peg | -
Orotidine-5-Phosphate Decarboxylase | H+ + Orotidine 5-phosphate => CO2 + UMP | cytosol | 4.1.1.23 | 1116113.3.1615_14.peg | -
dihydroorotic acid (menaquinone-8) | (S)-dihydroorotate + Menaquinone 8 => Menaquinol 8 + Orotate | cytosol | 1.3.5.2 | 1116113.3.1201_12.peg | -
Uridine Kinase (ATP:Uridine) | ATP + Uridine => ADP + H+ + UMP | cytosol | 2.7.1.213, 2.7.1.48 | ECBCE007MS11_RS13830 or WP_001295424.1 or (WP_001394715.1 or ECBCE007MS11_RS10130) | -
cytidine kinase (dCTP:Cytidine) | Cytidine + dCTP => CMP + dCDP + H+ | cytosol | 2.7.1.48 | ECBCE007MS11_RS13830 or (ECBCE007MS11_RS10130 or WP_001394715.1) | -
cytidine kinase (dUTP:Cytidine) | Cytidine + dUTP => CMP + dUDP + H+ | cytosol | 2.7.1.48 | ECBCE007MS11_RS13830 or (ECBCE007MS11_RS10130 or WP_001394715.1) | -
cytidine kinase (dATP:Cytidine) | Cytidine + dATP => CMP + dADP + H+ | cytosol | 2.7.1.48 | ECBCE007MS11_RS13830 or (ECBCE007MS11_RS10130 or WP_001394715.1) | -
cytidine kinase (dGTP:Cytidine) | Cytidine + dGTP => CMP + dGDP + H+ | cytosol | 2.7.1.48 | ECBCE007MS11_RS13830 or (WP_001394715.1 or ECBCE007MS11_RS10130) | -
cytidine kinase (dTTP:Cytidine) | Cytidine + dTTP => CMP + dTDP + H+ | cytosol | 2.7.1.48 | ECBCE007MS11_RS13830 or (WP_001394715.1 or ECBCE007MS11_RS10130) | -
uridine kinase (GTP:Uridine) | GTP + Uridine => GDP + H+ + UMP | cytosol | 2.7.1.48 | ECBCE007MS11_RS13830 or WP_001295424.1 or (ECBCE007MS11_RS10130 or WP_001394715.1) | -
uridine kinase (ITP:Uridine) | ITP(3-) + Uridine => H+ + IDP(3-) + UMP | cytosol | 2.7.1.48 | ECBCE007MS11_RS13830 or WP_001295424.1 or (WP_001394715.1 or ECBCE007MS11_RS10130) | -
uridine kinase (UTP:Uridine) | Uridine + UTP => H+ + UDP + UMP | cytosol | 2.7.1.48 | ECBCE007MS11_RS13830 or (ECBCE007MS11_RS10130 or WP_001394715.1) | -
uridine kinase (dCTP:Uridine) | dCTP + Uridine => dCDP + H+ + UMP | cytosol | 2.7.1.48 | ECBCE007MS11_RS13830 or (ECBCE007MS11_RS10130 or WP_001394715.1) | -
uridine kinase (dUTP:Uridine) | dUTP + Uridine => dUDP + H+ + UMP | cytosol | 2.7.1.48 | ECBCE007MS11_RS13830 or (ECBCE007MS11_RS10130 or WP_001394715.1) | -
uridine kinase (dATP:Uridine) | dATP + Uridine => dADP + H+ + UMP | cytosol | 2.7.1.48 | ECBCE007MS11_RS13830 or (ECBCE007MS11_RS10130 or WP_001394715.1) | -
uridine kinase (dGTP:Uridine) | dGTP + Uridine => dGDP + H+ + UMP | cytosol | 2.7.1.48 | ECBCE007MS11_RS13830 or (WP_001394715.1 or ECBCE007MS11_RS10130) | -
uridine kinase (dTTP:Uridine) | dTTP + Uridine => dTDP + H+ + UMP | cytosol | 2.7.1.48 | ECBCE007MS11_RS13830 or (WP_001394715.1 or ECBCE007MS11_RS10130) | -
yUMP synthetase | alpha-D-Ribose 5-phosphate + uracil <=> H2O + Pseudouridine 5-phosphate | cytosol | 4.2.1.70 | (ECBCE007MS11_RS12605 and ECBCE007MS11_RS07795) or (ECBCE007MS11_RS24025 and ECBCE007MS11_RS13280 and (WP_000846343.1 or ECBCE007MS11_RS18365) and (ECBCE007MS11_RS00375 or WP_000079100.1) and ECBCE007MS11_RS17940 and ECBCE007MS11_RS17270) | -

Genes: 1116113.3.4842_5.peg, 1116113.3.83_4.peg, 1116113.3.84_1.peg, 1116113.3.3157_19.peg, 1116113.3.1201_12.peg, 1116113.3.1327_6.peg, 1116113.3.1615_14.peg, 1116113.3.4172_13.peg, ECBCE007MS11_RS13830, WP_001295424.1, WP_001394715.1, ECBCE007MS11_RS10130, ECBCE007MS11_RS12605, ECBCE007MS11_RS07795, ECBCE007MS11_RS24025, ECBCE007MS11_RS13280, WP_000846343.1, ECBCE007MS11_RS18365, ECBCE007MS11_RS00375, WP_000079100.1, ECBCE007MS11_RS17940, ECBCE007MS11_RS17270